A KEGG organism pathway
Organism: Saccharolobus islandicus M.16.27 (Prokaryotes > Archaea > Thermoproteota > Saccharolobus)
Projected from a reference pathway through KEGG orthologs, so not all of it need apply to this organism.

[Reaction sequence 1]
(1) Acetyl-CoA => Malonyl-CoA. ATP + Acetyl-CoA + HCO3- <=> ADP + Orthophosphate + Malonyl-CoA (R00742, EC 6.4.1.2). Catalysed by acetyl-CoA/propionyl-CoA carboxylase: M1627_0254; acetyl-CoA/propionyl-CoA carboxylase: M1627_0252; biotin carboxyl carrier protein: M1627_0253.
(2) Malonyl-CoA => 3-Oxopropanoate. 3-Oxopropanoate + CoA + NADP+ <=> Malonyl-CoA + NADPH + H+ (R00740, EC 1.2.1.75). Catalysed by malonyl-CoA/succinyl-CoA reductase (NADPH): M1627_2848.
(3) 3-Oxopropanoate => 3-Hydroxypropanoate. 3-Hydroxypropanoate + NADP+ <=> 3-Oxopropanoate + NADPH + H+ (R09289, EC 1.1.1.298). Catalysed by 3-hydroxypropionate dehydrogenase (NADP+): M1627_1605.
(4) 3-Hydroxypropanoate => 3-Hydroxypropionyl-CoA. 3-Hydroxypropionyl-CoA + Diphosphate + AMP <=> 3-Hydroxypropanoate + CoA + ATP (R09286, EC 6.2.1.36). Catalysed by 3-hydroxypropionyl-coenzyme A synthetase: M1627_2237.
(5) 3-Hydroxypropionyl-CoA => Propenoyl-CoA. 3-Hydroxypropionyl-CoA <=> Propenoyl-CoA + H2O (R03045, EC 4.2.1.116). Catalysed by 3-hydroxypropionyl-coenzyme A dehydratase: M1627_1597.
(6) Propenoyl-CoA => Propanoyl-CoA. Propanoyl-CoA + NADP+ <=> Propenoyl-CoA + NADPH + H+ (R00919, EC 1.3.1.84). Catalysed by acryloyl-coenzyme A reductase: M1627_0286, M1627_1428.
(7) Propanoyl-CoA => (S)-Methylmalonyl-CoA. ATP + Propanoyl-CoA + HCO3- <=> ADP + Orthophosphate + (S)-Methylmalonyl-CoA (R01859, EC 6.4.1.3). Catalysed by acetyl-CoA/propionyl-CoA carboxylase: M1627_0254; acetyl-CoA/propionyl-CoA carboxylase: M1627_0252; biotin carboxyl carrier protein: M1627_0253.
(8) (S)-Methylmalonyl-CoA => (R)-Methylmalonyl-CoA. (R)-Methylmalonyl-CoA <=> (S)-Methylmalonyl-CoA (R02765, EC 5.1.99.1). Catalysed by methylmalonyl-CoA/ethylmalonyl-CoA epimerase: M1627_0216.
(9) (R)-Methylmalonyl-CoA <=> Succinyl-CoA (R00833, EC 5.4.99.2). Catalysed by methylmalonyl-CoA mutase, N-terminal domain: M1627_0215; methylmalonyl-CoA mutase, C-terminal domain: M1627_0076.
(10) Succinyl-CoA => Succinate semialdehyde. Succinyl-CoA + NADPH + H+ <=> Succinate semialdehyde + NADP+ + CoA (R09280, EC 1.2.1.76). Catalysed by malonyl-CoA/succinyl-CoA reductase (NADPH): M1627_2848; succinyl-CoA reductase: M1627_1112.
(11) Succinate semialdehyde <=> 4-Hydroxybutanoic acid. 4-Hydroxybutanoic acid + NADP+ <=> Succinate semialdehyde + H+ + NADPH (R09281, EC 1.1.1.-). Catalysed by succinate semialdehyde reductase (NADPH): M1627_1747.
(12) 4-Hydroxybutanoic acid => 4-Hydroxybutyryl-CoA. 4-Hydroxybutanoic acid + ATP + CoA <=> 4-Hydroxybutyryl-CoA + AMP + Diphosphate (R09279, EC 6.2.1.40). Catalysed by 4-hydroxybutyrate---CoA ligase (AMP-forming): M1627_0847.
(13) 4-Hydroxybutyryl-CoA <=> Crotonoyl-CoA. 4-Hydroxybutyryl-CoA <=> Crotonoyl-CoA + H2O (R10782, EC 4.2.1.120). Catalysed by 4-hydroxybutyryl-CoA dehydratase / vinylacetyl-CoA-Delta-isomerase: M1627_0293, M1627_2638.
(14) Crotonoyl-CoA <=> (S)-3-Hydroxybutanoyl-CoA. (S)-3-Hydroxybutanoyl-CoA <=> Crotonoyl-CoA + H2O (R03026, EC 4.2.1.150, 4.2.1.17). Catalysed by short-chain-enoyl-CoA hydratase: M1627_0903; enoyl-CoA hydratase / 3-hydroxyacyl-CoA dehydrogenase: M1627_2435, M1627_2513, M1627_0303, M1627_0828, M1627_0887.
(15) (S)-3-Hydroxybutanoyl-CoA <=> Acetoacetyl-CoA. (S)-3-Hydroxybutanoyl-CoA + NAD+ <=> Acetoacetyl-CoA + NADH + H+ (R01975, EC 1.1.1.35). Catalysed by enoyl-CoA hydratase / 3-hydroxyacyl-CoA dehydrogenase: M1627_2435, M1627_2513, M1627_0303, M1627_0828, M1627_0887.
(16) Acetoacetyl-CoA <=> Acetyl-CoA. 2 Acetyl-CoA <=> CoA + Acetoacetyl-CoA (R00238, EC 2.3.1.16, 2.3.1.9). Catalysed by acetyl-CoA C-acetyltransferase: M1627_0173, M1627_0287, M1627_0683, M1627_0684, M1627_0820, M1627_1702, M1627_2511, M1627_2672, M1627_2741.

[Reaction sequence 2 (genes listed for only part of it)]
(1) Acetyl-CoA + Oxaloacetate <=> Citrate. Citrate + CoA <=> Acetyl-CoA + H2O + Oxaloacetate (R00351, EC 2.3.3.1). Catalysed by citrate synthase: M1627_2775.
(2) Citrate => Isocitrate. Citrate <=> cis-Aconitate + H2O (R01325, EC 4.2.1.3). Catalysed by aconitate hydratase: M1627_0897, M1627_1195. Then: Isocitrate <=> cis-Aconitate + H2O (R01900, EC 4.2.1.3). Catalysed by aconitate hydratase: M1627_0897, M1627_1195. Alternatively: Citrate <=> Isocitrate (R01324, EC 4.2.1.3). Catalysed by aconitate hydratase: M1627_0897, M1627_1195.
(3) Isocitrate => 2-Oxoglutarate. Isocitrate + NADP+ <=> Oxalosuccinate + NADPH + H+ (R01899, EC 1.1.1.42). Catalysed by isocitrate dehydrogenase: M1627_2852. Then: Oxalosuccinate <=> 2-Oxoglutarate + CO2 (R00268, EC 1.1.1.42). Catalysed by isocitrate dehydrogenase: M1627_2852. Alternatively: Isocitrate + NADP+ <=> 2-Oxoglutarate + CO2 + NADPH + H+ (R00267, EC 1.1.1.42). Catalysed by isocitrate dehydrogenase: M1627_2852.
(4) 2-Oxoglutarate + Enzyme N6-(lipoyl)lysine => [Dihydrolipoyllysine-residue succinyltransferase] S-succinyldihydrolipoyllysine. Reaction R00621 then R03316 or R01700. No gene is listed for this step.
(5) [Dihydrolipoyllysine-residue succinyltransferase] S-succinyldihydrolipoyllysine => Succinyl-CoA + Enzyme N6-(dihydrolipoyl)lysine. Reaction R02570. No gene is listed for this step.
(6) Enzyme N6-(dihydrolipoyl)lysine => Enzyme N6-(lipoyl)lysine. Enzyme N6-(dihydrolipoyl)lysine + NAD+ <=> Enzyme N6-(lipoyl)lysine + NADH + H+ (R07618, EC 1.8.1.4). Catalysed by dihydrolipoyl dehydrogenase: M1627_0854, M1627_1169, M1627_2798.
- Alternative to steps 4-5: 2-Oxoglutarate <=> Succinyl-CoA. 2 Reduced ferredoxin + Succinyl-CoA + CO2 + 2 H+ <=> 2 Oxidized ferredoxin + 2-Oxoglutarate + CoA (R01197, EC 1.2.7.11, 1.2.7.3). Catalysed by 2-oxoglutarate/2-oxoacid ferredoxin oxidoreductase subunit alpha: M1627_2550; 2-oxoglutarate/2-oxoacid ferredoxin oxidoreductase subunit beta: M1627_2549.
(7) Succinyl-CoA <=> Succinate. ATP + Succinate + CoA <=> ADP + Orthophosphate + Succinyl-CoA (R00405, EC 6.2.1.5). Catalysed by succinyl-CoA synthetase alpha subunit: M1627_0276; succinyl-CoA synthetase beta subunit: M1627_0275.
(8) Succinate <=> Fumarate. Quinone + Succinate <=> Hydroquinone + Fumarate (R02164, EC 1.3.5.1). Catalysed by succinate dehydrogenase flavoprotein subunit: M1627_0155; succinate dehydrogenase iron-sulfur subunit: M1627_0156; succinate dehydrogenase cytochrome b subunit: M1627_0157; succinate dehydrogenase subunit D: M1627_0158.
(9) Fumarate <=> (S)-Malate. (S)-Malate <=> Fumarate + H2O (R01082, EC 4.2.1.2). Catalysed by fumarate hydratase, class II: M1627_1210.
(10) (S)-Malate <=> Oxaloacetate. (S)-Malate + NAD+ <=> Oxaloacetate + NADH + H+ (R00342, EC 1.1.1.37). Catalysed by malate dehydrogenase: M1627_2779.

[Reaction sequence 3]
(1) Glycerone phosphate <=> D-Glyceraldehyde 3-phosphate. D-Glyceraldehyde 3-phosphate <=> Glycerone phosphate (R01015, EC 5.3.1.1). Catalysed by triosephosphate isomerase (TIM): M1627_2772.
(2) D-Glyceraldehyde 3-phosphate <=> 3-Phospho-D-glyceroyl phosphate. D-Glyceraldehyde 3-phosphate + Orthophosphate + NAD+ <=> 3-Phospho-D-glyceroyl phosphate + NADH + H+ (R01061, EC 1.2.1.59). Catalysed by glyceraldehyde-3-phosphate dehydrogenase (NAD(P)+) (phosphorylating): M1627_1697. Alternatively: D-Glyceraldehyde 3-phosphate + Orthophosphate + NADP+ <=> 3-Phospho-D-glyceroyl phosphate + NADPH + H+ (R01063, EC 1.2.1.59). Catalysed by glyceraldehyde-3-phosphate dehydrogenase (NAD(P)+) (phosphorylating): M1627_1697.
(3) 3-Phospho-D-glyceroyl phosphate <=> 3-Phospho-D-glycerate. ATP + 3-Phospho-D-glycerate <=> ADP + 3-Phospho-D-glyceroyl phosphate (R01512, EC 2.7.2.3). Catalysed by phosphoglycerate kinase: M1627_1696.
(4) 3-Phospho-D-glycerate <=> 2-Phospho-D-glycerate. 2-Phospho-D-glycerate <=> 3-Phospho-D-glycerate (R01518, EC 5.4.2.11, 5.4.2.12). Catalysed by 2,3-bisphosphoglycerate-dependent phosphoglycerate mutase: M1627_0053; 2,3-bisphosphoglycerate-independent phosphoglycerate mutase: M1627_1803.
(5) 2-Phospho-D-glycerate <=> Phosphoenolpyruvate. 2-Phospho-D-glycerate <=> Phosphoenolpyruvate + H2O (R00658, EC 4.2.1.11). Catalysed by enolase 1/2/3: M1627_1358.
(6) Phosphoenolpyruvate => Pyruvate. ATP + Pyruvate <=> ADP + Phosphoenolpyruvate (R00200, EC 2.7.1.40). Catalysed by pyruvate kinase: M1627_1292.

[Reaction sequence 4]
(1) D-Gluconic acid => 2-Dehydro-3-deoxy-D-gluconate. D-Gluconic acid <=> 2-Dehydro-3-deoxy-D-gluconate + H2O (R01538, EC 4.2.1.140). Catalysed by gluconate/galactonate dehydratase: M1627_2242, M1627_2703.
(2) 2-Dehydro-3-deoxy-D-gluconate => 2-Dehydro-3-deoxy-6-phospho-D-gluconate. ATP + 2-Dehydro-3-deoxy-D-gluconate <=> ADP + 2-Dehydro-3-deoxy-6-phospho-D-gluconate (R01541, EC 2.7.1.178). Catalysed by 2-dehydro-3-deoxyglucono/galactono-kinase: M1627_2244.
(3) 2-Dehydro-3-deoxy-6-phospho-D-gluconate <=> D-Glyceraldehyde 3-phosphate + Pyruvate (R05605, EC 4.1.2.55). Catalysed by 2-dehydro-3-deoxy-phosphogluconate/2-dehydro-3-deoxy-6-phosphogalactonate aldolase: M1627_2243.
(4) New starting compound: D-Galactonate => 2-Dehydro-3-deoxy-D-galactonate. D-Galactonate <=> 2-Dehydro-3-deoxy-D-galactonate + H2O (R03033, EC 4.2.1.140). Catalysed by gluconate/galactonate dehydratase: M1627_2242, M1627_2703.
(5) 2-Dehydro-3-deoxy-D-galactonate => 2-Dehydro-3-deoxy-6-phospho-D-galactonate. ATP + 2-Dehydro-3-deoxy-D-galactonate <=> ADP + 2-Dehydro-3-deoxy-6-phospho-D-galactonate (R03387, EC 2.7.1.178). Catalysed by 2-dehydro-3-deoxyglucono/galactono-kinase: M1627_2244.
(6) 2-Dehydro-3-deoxy-6-phospho-D-galactonate => D-Glyceraldehyde 3-phosphate. 2-Dehydro-3-deoxy-6-phospho-D-galactonate <=> Pyruvate + D-Glyceraldehyde 3-phosphate (R01064, EC 4.1.2.55). Catalysed by 2-dehydro-3-deoxy-phosphogluconate/2-dehydro-3-deoxy-6-phosphogalactonate aldolase: M1627_2243.
(7) D-Glyceraldehyde 3-phosphate => 3-Phospho-D-glycerate. D-Glyceraldehyde 3-phosphate + NADP+ + H2O <=> 3-Phospho-D-glycerate + NADPH + H+ (R01058, EC 1.2.1.90). Catalysed by glyceraldehyde-3-phosphate dehydrogenase [NAD(P)+]: M1627_2245. Alternatively: D-Glyceraldehyde 3-phosphate + NAD+ + H2O <=> 3-Phospho-D-glycerate + NADH + H+ (R10860, EC 1.2.1.90). Catalysed by glyceraldehyde-3-phosphate dehydrogenase [NAD(P)+]: M1627_2245.

[Reaction sequence 5]
(1) Acetyl-CoA + Oxaloacetate <=> Citrate. Reaction R00351 (M1627_2775), as in step 1 of reaction sequence 2.
(2) Citrate => cis-Aconitate. Reaction R01325 (M1627_0897, M1627_1195), as in step 2 of reaction sequence 2.
(3) cis-Aconitate => Isocitrate. Reaction R01900 (M1627_0897, M1627_1195), as in step 2 of reaction sequence 2.
(4) Isocitrate => Glyoxylate. Isocitrate <=> Succinate + Glyoxylate (R00479, EC 4.1.3.1). Catalysed by isocitrate/methylisocitrate lyase: M1627_0663.
(5) Acetyl-CoA + Glyoxylate <=> (S)-Malate. (S)-Malate + CoA <=> Acetyl-CoA + H2O + Glyoxylate (R00472, EC 2.3.3.9). Catalysed by malate synthase: M1627_0664.
(6) (S)-Malate <=> Oxaloacetate. Reaction R00342 (M1627_2779), as in step 10 of reaction sequence 2.

[Reaction sequence 6]
(1) Glycine + Lipoylprotein <=> [Protein]-S8-aminomethyldihydrolipoyllysine + CO2 (R03425, EC 1.4.4.2). Catalysed by glycine cleavage system P protein (glycine dehydrogenase) subunit 1: M1627_1353; glycine cleavage system P protein (glycine dehydrogenase) subunit 2: M1627_1354.
(2) [Protein]-S8-aminomethyldihydrolipoyllysine + Tetrahydrofolate <=> Dihydrolipoylprotein + 5,10-Methylenetetrahydrofolate + Ammonia (R04125, EC 2.1.2.10). Catalysed by glycine cleavage system T protein (aminomethyltransferase): M1627_1352.
(3) Dihydrolipoylprotein => Lipoylprotein. Dihydrolipoylprotein + NAD+ <=> Lipoylprotein + NADH + H+ (R03815, EC 1.8.1.4). Catalysed by dihydrolipoyl dehydrogenase: M1627_0854, M1627_1169, M1627_2798.
(4) From the substrate of step 2: Glycine + Tetrahydrofolate => Ammonia + 5,10-Methylenetetrahydrofolate. Glycine + Tetrahydrofolate + NAD+ <=> 5,10-Methylenetetrahydrofolate + Ammonia + CO2 + NADH + H+ (R01221, EC 1.4.1.27). Catalysed by glycine cleavage system P protein (glycine dehydrogenase) subunit 1: M1627_1353; glycine cleavage system P protein (glycine dehydrogenase) subunit 2: M1627_1354; dihydrolipoyl dehydrogenase: M1627_0854, M1627_1169, M1627_2798; glycine cleavage system T protein (aminomethyltransferase): M1627_1352; glycine cleavage system H protein: M1627_1186, M1627_1222, M1627_1351.

[Reaction sequence 7]
(1) D-Gluconic acid => 2-Dehydro-3-deoxy-D-gluconate. Reaction R01538 (M1627_2242, M1627_2703), as in step 1 of reaction sequence 4.
(2) 2-Dehydro-3-deoxy-D-gluconate <=> D-Glyceraldehyde + Pyruvate (R08570, EC 4.1.2.55). Catalysed by 2-dehydro-3-deoxy-phosphogluconate/2-dehydro-3-deoxy-6-phosphogalactonate aldolase: M1627_2243.
(3) New starting compound: D-Galactonate => 2-Dehydro-3-deoxy-D-galactonate. Reaction R03033 (M1627_2242, M1627_2703), as in step 4 of reaction sequence 4.
(4) 2-Dehydro-3-deoxy-D-galactonate => D-Glyceraldehyde + Pyruvate. 2-Dehydro-3-deoxy-D-galactonate <=> Pyruvate + D-Glyceraldehyde (R10616, EC 4.1.2.55). Catalysed by 2-dehydro-3-deoxy-phosphogluconate/2-dehydro-3-deoxy-6-phosphogalactonate aldolase: M1627_2243.
(5) D-Glyceraldehyde => D-Glycerate. D-Glyceraldehyde + H2O + Acceptor <=> D-Glycerate + Reduced acceptor (R10324, EC 1.2.99.8). Catalysed by glyceraldehyde dehydrogenase large subunit: M1627_2727; glyceraldehyde dehydrogenase medium subunit: M1627_2729; glyceraldehyde dehydrogenase small subunit: M1627_2728.

[Reaction sequence 8]
(1) D-Fructose 6-phosphate <=> D-arabino-Hex-3-ulose 6-phosphate. D-arabino-Hex-3-ulose 6-phosphate <=> D-Fructose 6-phosphate (R05339, EC 5.3.1.27). Catalysed by 6-phospho-3-hexuloisomerase: M1627_2065.
(2) D-arabino-Hex-3-ulose 6-phosphate <=> D-Ribulose 5-phosphate. D-Ribulose 5-phosphate + Formaldehyde <=> D-arabino-Hex-3-ulose 6-phosphate (R05338, EC 4.1.2.43). Catalysed by 3-hexulose-6-phosphate synthase: M1627_2009.
(3) D-Ribulose 5-phosphate <=> D-Ribose 5-phosphate. D-Ribose 5-phosphate <=> D-Ribulose 5-phosphate (R01056, EC 5.3.1.6). Catalysed by ribose 5-phosphate isomerase A: M1627_1294.

[Reaction sequence 9]
(1) Acetyl-CoA <=> Pyruvate. 2 Reduced ferredoxin + Acetyl-CoA + CO2 + 2 H+ <=> 2 Oxidized ferredoxin + Pyruvate + CoA (R01196, EC 1.2.7.1, 1.2.7.11). Catalysed by pyruvate ferredoxin oxidoreductase alpha subunit: M1627_0345, M1627_2621; pyruvate ferredoxin oxidoreductase beta subunit: M1627_0344, M1627_0379, M1627_2622; pyruvate ferredoxin oxidoreductase delta subunit: M1627_0346, M1627_0381, M1627_2620; pyruvate ferredoxin oxidoreductase gamma subunit: M1627_0382, M1627_2619; 2-oxoglutarate/2-oxoacid ferredoxin oxidoreductase subunit alpha: M1627_2550; 2-oxoglutarate/2-oxoacid ferredoxin oxidoreductase subunit beta: M1627_2549.
(2) Pyruvate => Phosphoenolpyruvate. ATP + Pyruvate + H2O <=> AMP + Phosphoenolpyruvate + Orthophosphate (R00199, EC 2.7.9.2). Catalysed by pyruvate, water dikinase: M1627_1386.
(3) Phosphoenolpyruvate => Oxaloacetate. Orthophosphate + Oxaloacetate <=> H2O + Phosphoenolpyruvate + CO2 (R00345, EC 4.1.1.31). Catalysed by phosphoenolpyruvate carboxylase: M1627_0069.
(4) Oxaloacetate <=> (S)-Malate. Reaction R00342 (M1627_2779), as in step 10 of reaction sequence 2.
(5) (S)-Malate <=> Fumarate. Reaction R01082 (M1627_1210), as in step 9 of reaction sequence 2.
(6) Fumarate <=> Succinate. Reaction R02164 (M1627_0155, M1627_0156, M1627_0157, M1627_0158), as in step 8 of reaction sequence 2.
(7) Succinate <=> Succinyl-CoA. Reaction R00405 (M1627_0276, M1627_0275), as in step 7 of reaction sequence 2.
(8) Succinyl-CoA => Succinate semialdehyde. Reaction R09280 (M1627_2848, M1627_1112), as in step 10 of reaction sequence 1.
(9) Succinate semialdehyde <=> 4-Hydroxybutanoic acid. Reaction R09281 (M1627_1747), as in step 11 of reaction sequence 1.
(10) 4-Hydroxybutanoic acid => 4-Hydroxybutyryl-CoA. Reaction R09279 (M1627_0847), as in step 12 of reaction sequence 1.
(11) 4-Hydroxybutyryl-CoA <=> Crotonoyl-CoA. Reaction R10782 (M1627_0293, M1627_2638), as in step 13 of reaction sequence 1.
(12) Crotonoyl-CoA <=> (S)-3-Hydroxybutanoyl-CoA. Reaction R03026 (M1627_0903, M1627_2435, M1627_2513, M1627_0303, M1627_0828, M1627_0887), as in step 14 of reaction sequence 1.
(13) (S)-3-Hydroxybutanoyl-CoA <=> Acetoacetyl-CoA. Reaction R01975 (M1627_2435, M1627_2513, M1627_0303, M1627_0828, M1627_0887), as in step 15 of reaction sequence 1.
(14) Acetoacetyl-CoA <=> Acetyl-CoA. Reaction R00238 (M1627_0173, M1627_0287, M1627_0683, M1627_0684, M1627_0820, M1627_1702, M1627_2511, M1627_2672, M1627_2741), as in step 16 of reaction sequence 1.

[Reaction sequence 10 (genes listed for only part of it)]
(1) alpha-D-Glucose => alpha-D-Glucose 6-phosphate. Reaction R01786 or R02189 or R09085. No gene is listed for this step.
(2) alpha-D-Glucose 6-phosphate <=> D-Fructose 6-phosphate (R13199, EC 5.3.1.9). Catalysed by glucose/mannose-6-phosphate isomerase: M1627_0092.
(3) D-Fructose 6-phosphate => D-Fructose 1,6-bisphosphate. Reaction R00756 or R05805. No gene is listed for this step.
(4) D-Fructose 1,6-bisphosphate <=> Glycerone phosphate + D-Glyceraldehyde 3-phosphate (R01068, EC 4.1.2.13). Catalysed by fructose 1,6-bisphosphate aldolase/phosphatase: M1627_1932; fructose-bisphosphate aldolase, class I: M1627_2218.
(5) Glycerone phosphate <=> D-Glyceraldehyde 3-phosphate. Reaction R01015 (M1627_2772), as in step 1 of reaction sequence 3.
(6) D-Glyceraldehyde 3-phosphate <=> 3-Phospho-D-glyceroyl phosphate. Reaction R01061 (M1627_1697), as in step 2 of reaction sequence 3. Alternatively: Reaction R01063 (M1627_1697), as in step 2 of reaction sequence 3.
(7) 3-Phospho-D-glyceroyl phosphate <=> 3-Phospho-D-glycerate. Reaction R01512 (M1627_1696), as in step 3 of reaction sequence 3.
(8) 3-Phospho-D-glycerate <=> 2-Phospho-D-glycerate. Reaction R01518 (M1627_0053, M1627_1803), as in step 4 of reaction sequence 3.
(9) 2-Phospho-D-glycerate <=> Phosphoenolpyruvate. Reaction R00658 (M1627_1358), as in step 5 of reaction sequence 3.
(10) Phosphoenolpyruvate => Pyruvate. Reaction R00200 (M1627_1292), as in step 6 of reaction sequence 3.

[Reaction sequence 11 (genes listed for only part of it)]
(1) Glycine => L-Serine. 5,10-Methylenetetrahydrofolate + Glycine + H2O <=> Tetrahydrofolate + L-Serine (R00945, EC 2.1.2.1). Catalysed by glycine hydroxymethyltransferase: M1627_1699.
(2) L-Serine => Hydroxypyruvate. Reaction R00588. No gene is listed for this step.
(3) Hydroxypyruvate => D-Glycerate. Reaction R01388. No gene is listed for this step.
(4) D-Glycerate => 2-Phospho-D-glycerate. D-Glycerate + ATP <=> 2-Phospho-D-glycerate + ADP (R08572, EC 2.7.1.165). Catalysed by glycerate 2-kinase: M1627_1586.
(5) 2-Phospho-D-glycerate <=> Phosphoenolpyruvate. Reaction R00658 (M1627_1358), as in step 5 of reaction sequence 3.
(6) Phosphoenolpyruvate => Oxaloacetate. Reaction R00345 (M1627_0069), as in step 3 of reaction sequence 9.
(7) Oxaloacetate <=> (S)-Malate. Reaction R00342 (M1627_2779), as in step 10 of reaction sequence 2.
(8) (S)-Malate => L-Malyl-CoA. Reaction R01256. No gene is listed for this step.
(9) L-Malyl-CoA <=> Glyoxylate. Reaction R00473. No gene is listed for this step.
(10) Glyoxylate => Glycine. Reaction R00588. No gene is listed for this step.

[Reaction sequence 12 (genes listed for only part of it)]
(1) D-Fructose 6-phosphate + D-Glyceraldehyde 3-phosphate <=> D-Erythrose 4-phosphate + D-Xylulose 5-phosphate (R01067, EC 2.2.1.1). Catalysed by transketolase: M1627_1918, M1627_1919.
(2) D-Erythrose 4-phosphate + D-Fructose 6-phosphate <=> Sedoheptulose 7-phosphate + D-Glyceraldehyde 3-phosphate. Reaction R08575. No gene is listed for this step.
(3) Sedoheptulose 7-phosphate + D-Glyceraldehyde 3-phosphate <=> D-Ribose 5-phosphate + D-Xylulose 5-phosphate (R01641, EC 2.2.1.1). Catalysed by transketolase: M1627_1918, M1627_1919.
(4) D-Xylulose 5-phosphate <=> D-Ribulose 5-phosphate. Reaction R01529. No gene is listed for this step.
(5) D-Ribulose 5-phosphate <=> D-Ribose 5-phosphate. Reaction R01056 (M1627_1294), as in step 3 of reaction sequence 8.

[Further reactions]
- (R)-3-Hydroxybutanoyl-CoA <=> Crotonoyl-CoA. (R)-3-Hydroxybutanoyl-CoA <=> Crotonoyl-CoA + H2O (R03027, EC 4.2.1.55). Catalysed by 3-hydroxybutyryl-CoA dehydratase: M1627_0818.
- (2S)-Ethylmalonyl-CoA <=> (2R)-Ethylmalonyl-CoA (R09979, EC 5.1.99.1). Catalysed by methylmalonyl-CoA/ethylmalonyl-CoA epimerase: M1627_0216.
- D-Fructose 1,6-bisphosphate => D-Fructose 6-phosphate. D-Fructose 1,6-bisphosphate + H2O <=> D-Fructose 6-phosphate + Orthophosphate (R00762, EC 3.1.3.11). Catalysed by fructose 1,6-bisphosphate aldolase/phosphatase: M1627_1932.
- D-Erythrose 4-phosphate + Glycerone phosphate => Sedoheptulose 1,7-bisphosphate. Sedoheptulose 1,7-bisphosphate <=> Glycerone phosphate + D-Erythrose 4-phosphate (R01829, EC 4.1.2.13). Catalysed by fructose-bisphosphate aldolase, class I: M1627_2218.
- (S)-Malate <=> Pyruvate. (S)-Malate + NAD+ <=> Pyruvate + CO2 + NADH + H+ (R00214, EC 1.1.1.38). Catalysed by malate dehydrogenase (oxaloacetate-decarboxylating): M1627_2515.
- Coenzyme M 7-mercaptoheptanoylthreonine-phosphate heterodisulfide => Coenzyme B + Coenzyme M. Coenzyme B + Coenzyme M + 2 Oxidized ferredoxin <=> Coenzyme M 7-mercaptoheptanoylthreonine-phosphate heterodisulfide + 2 Reduced ferredoxin + 2 H+ (R11931, EC 1.8.7.3). Catalysed by heterodisulfide reductase subunit A2: M1627_1163; heterodisulfide reductase subunit B2: M1627_1160, M1627_1164; heterodisulfide reductase subunit C2: M1627_1161, M1627_1165.
- Coenzyme M 7-mercaptoheptanoylthreonine-phosphate heterodisulfide => Coenzyme B + Coenzyme M. Coenzyme B + Coenzyme M + 2 Coenzyme F420 + 2 Reduced ferredoxin + 2 H+ <=> Coenzyme M 7-mercaptoheptanoylthreonine-phosphate heterodisulfide + 2 Reduced coenzyme F420 + 2 Oxidized ferredoxin (R11928, EC 1.8.98.4). Catalysed by heterodisulfide reductase subunit A2: M1627_1163; heterodisulfide reductase subunit B2: M1627_1160, M1627_1164; heterodisulfide reductase subunit C2: M1627_1161, M1627_1165.
- Coenzyme M 7-mercaptoheptanoylthreonine-phosphate heterodisulfide => Coenzyme B + Coenzyme M. Coenzyme B + Coenzyme M + 2 Reduced ferredoxin + 2 H+ <=> Coenzyme M 7-mercaptoheptanoylthreonine-phosphate heterodisulfide + 2 Oxidized ferredoxin + 2 Hydrogen (R11943, EC 1.8.98.5). Catalysed by heterodisulfide reductase subunit A2: M1627_1163; heterodisulfide reductase subunit B2: M1627_1160, M1627_1164; heterodisulfide reductase subunit C2: M1627_1161, M1627_1165.
- Coenzyme M 7-mercaptoheptanoylthreonine-phosphate heterodisulfide => Coenzyme B + Coenzyme M. Coenzyme B + Coenzyme M + 2 Reduced ferredoxin + 2 CO2 + 2 H+ <=> Coenzyme M 7-mercaptoheptanoylthreonine-phosphate heterodisulfide + 2 Oxidized ferredoxin + 2 Formate (R11944, EC 1.8.98.6). Catalysed by heterodisulfide reductase subunit A2: M1627_1163; heterodisulfide reductase subunit B2: M1627_1160, M1627_1164; heterodisulfide reductase subunit C2: M1627_1161, M1627_1165.
- Acetate => Acetyl-CoA. ATP + Acetate + CoA <=> AMP + Diphosphate + Acetyl-CoA (R00235, EC 6.2.1.1). Catalysed by acetyl-CoA synthetase: M1627_0033, M1627_0667, M1627_0676, M1627_0686, M1627_0708, M1627_0813, M1627_0844, M1627_0916, M1627_2521.
- 3-Phospho-D-glycerate => 3-Phosphonooxypyruvate. 3-Phospho-D-glycerate + NAD+ <=> 3-Phosphonooxypyruvate + NADH + H+ (R01513, EC 1.1.1.95). Catalysed by D-3-phosphoglycerate dehydrogenase / 2-oxoglutarate reductase: M1627_1366.
- D-Ribose 5-phosphate <=> 5-Phospho-alpha-D-ribose 1-diphosphate. ATP + D-Ribose 5-phosphate <=> AMP + 5-Phospho-alpha-D-ribose 1-diphosphate (R01049, EC 2.7.6.1). Catalysed by ribose-phosphate pyrophosphokinase: M1627_1240.
- 2-Oxoglutarate <=> L-Glutamate. L-Glutamate + NADP+ + H2O <=> 2-Oxoglutarate + Ammonia + NADPH + H+ (R00248, EC 1.4.1.3). Catalysed by glutamate dehydrogenase (NAD(P)+): M1627_0705, M1627_1005.
- 2-Methylcitrate => (Z)-But-2-ene-1,2,3-tricarboxylate. 2-Methylcitrate <=> (Z)-But-2-ene-1,2,3-tricarboxylate + H2O (R04424, EC 4.2.1.79). Catalysed by 2-methylcitrate dehydratase: M1627_2778.
- Pyruvate => Acetyl-CoA. Pyruvate + CoA + NAD+ <=> Acetyl-CoA + CO2 + NADH + H+ (R00209, EC 1.2.1.104). Catalysed by dihydrolipoyl dehydrogenase: M1627_0854, M1627_1169, M1627_2798; pyruvate dehydrogenase E2 component (dihydrolipoyllysine-residue acetyltransferase): M1627_0858.
- (S)-3-Hydroxybutanoyl-CoA <=> Acetoacetyl-CoA. (S)-3-Hydroxybutanoyl-CoA + NADP+ <=> Acetoacetyl-CoA + NADPH + H+ (R01976, EC 1.1.1.157). Catalysed by 3-hydroxybutyryl-CoA dehydrogenase: M1627_2435, M1627_2513.
- 2-Oxoglutarate => Succinyl-CoA. 2-Oxoglutarate + CoA + NAD+ <=> Succinyl-CoA + CO2 + NADH + H+ (R08549, EC 1.2.1.105). Catalysed by dihydrolipoyl dehydrogenase: M1627_0854, M1627_1169, M1627_2798.
- alpha-D-Glucose 6-phosphate <=> beta-D-Fructose 6-phosphate (R02740, EC 5.3.1.9). Catalysed by glucose/mannose-6-phosphate isomerase: M1627_0092.
- L-Serine => Ammonia + Pyruvate. L-Serine <=> Pyruvate + Ammonia (R00220, EC 4.3.1.19). Catalysed by threonine dehydratase: M1627_1969.
- Formate => CO2. Formate + NAD+ <=> H+ + CO2 + NADH (R00519, EC 1.17.1.9). Catalysed by formate dehydrogenase major subunit: M1627_1257, M1627_2542.
- Links beta-D-Glucose and D-Glucono-1,5-lactone. beta-D-Glucose + NAD+ <=> D-Glucono-1,5-lactone + NADH + H+ (R01520, EC 1.1.1.47). Catalysed by glucose 1-dehydrogenase: M1627_2704.
- Links beta-D-Glucose and D-Glucono-1,5-lactone. beta-D-Glucose + NADP+ <=> D-Glucono-1,5-lactone + NADPH + H+ (R01521, EC 1.1.1.47). Catalysed by glucose 1-dehydrogenase: M1627_2704.
- D-Glucose + NADP+ <=> D-Glucono-1,5-lactone + NADPH + H+ (R07147, EC 1.1.1.359). Catalysed by aldose 1-dehydrogenase [NAD(P)+]: M1627_2236, M1627_2394, M1627_2431.

[Other genes on the map]
- M1627_2777: methylisocitrate lyase [K03417; EC 4.1.3.30]

The pathway described above: Carbon metabolism - Saccharolobus islandicus M.16.27
KEGG pathway sim01200
Class: Pathway map

Carbon metabolism is the most basic aspect of life. This map presents an overall view of central carbon metabolism, where the number of carbons is shown for each compound denoted by a circle, excluding a cofactor (CoA, CoM, THF, or THMPT) that is replaced by an asterisk. The map contains carbon utilization pathways of glycolysis (map00010), pentose phosphate pathway (map00030), and citrate cycle (map00020), and six known carbon fixation pathways (map00710 and map00720) as well as some pathways of methane metabolism (map00680). The six carbon fixation pathways are: (1) reductive pentose phosphate cycle (Calvin cycle) in plants and cyanobacteria that perform oxygenic photosynthesis, (2) reductive citrate cycle in photosynthetic green sulfur bacteria and some chemolithoautotrophs, (3) 3-hydroxypropionate bi-cycle in photosynthetic green nonsulfur bacteria, two variants of 4-hydroxybutyrate pathways in Crenarchaeota called (4) hydroxypropionate-hydroxybutyrate cycle and (5) dicarboxylate-hydroxybutyrate cycle, and (6) reductive acetyl-CoA pathway in methanogenic bacteria.

[Modules complete in this genome]
- Non-phosphorylative Entner-Doudoroff pathway, gluconate/galactonate => glycerate (M00309)
- Citrate cycle, first carbon oxidation, oxaloacetate => 2-oxoglutarate (M00010)
- Citrate cycle, second carbon oxidation, 2-oxoglutarate => oxaloacetate (M00011)
- Glyoxylate cycle (M00012)
- Glycolysis, core module involving three-carbon compounds (M00002)
- PRPP biosynthesis, ribose-5P => PRPP (M00005)
- Hydroxypropionate-hydroxybutylate cycle (M00375)
- Citrate cycle (TCA cycle, Krebs cycle) (M00009)
- Propanoyl-CoA metabolism, propanoyl-CoA => succinyl-CoA (M00741)
- Glycine cleavage system (M00621)
- Semi-phosphorylative Entner-Doudoroff pathway, gluconate/galactonate => glycerate-3P (M00633)
- Pentose phosphate pathway, archaea, fructose-6P => ribose-5P (M00580)
- CAM (Crassulacean acid metabolism), dark (M00168)
- Pyruvate oxidation, pyruvate => acetyl-CoA (M00307)
